Cardiolipin Biosynthesis CL(18:3(9Z,12Z,15Z)/20:0/20:1(13Z)/20:1(13Z)) (SMP0082137, PW083153)

Organism: Arabidopsis thaliana
Category: Metabolite Pathway / Metabolic

Summary
Cardiolipin (CL) is an important component of the inner mitochondrial membrane, and it is essential for the optimal function of numerous enzymes that are involved in mitochondrial energy metabolism (Wikipedia). Cardiolipin biosynthesis occurs mainly in the mitochondria. All membrane-localized enzymes are coloured dark green in the image. First, dihydroxyacetone phosphate (or glycerone phosphate) from glycolysis is used by the chloroplastic enzyme glycerol-3-phosphate dehydrogenase [NAD(+)] to synthesize sn-glycerol 3-phosphate. Second, the mitochondrial enzyme glycerol-3-phosphate acyltransferase esterifies an acyl-group to the sn-1 position of sn-glycerol 3-phosphate to form 1-acyl-sn-glycerol 3-phosphate (lysophosphatidic acid or LPA). Third, the enzyme 1-acyl-sn-glycerol-3-phosphate acyltransferase converts LPA into phosphatidic acid (PA or 1,2-diacyl-sn-glycerol 3-phosphate) by esterifying an acyl-group to the sn-2 position of the glycerol backbone. PA is then transferred to the inner mitochondrial membrane to continue cardiolipin synthesis. Fourth, magnesium-dependent phosphatidate cytidylyltransferase catalyzes the conversion of PA into CDP-diacylglycerol. Fifth, CDP-diacylglycerol--glycerol-3-phosphate 3-phosphatidyltransferase synthesizes phosphatidylglycerophosphate (PGP). Sixth, phosphatidylglycerophosphatase and protein-tyrosine phosphatase dephosphorylates PGP to form phosphatidylglycerol (PG). Last, cardiolipin synthase catalyzes the synthesis of cardiolipin by transferring a phosphatidyl group from a second CDP-diacylglycerol to PG. It requires a divalent metal cation cofactor.

Proteins
Cardiolipin synthase (CMP-forming), mitochondrial (CLS, Q93YW7); Phosphatidate cytidylyltransferase 1 (CDS1, O04928); 1-acyl-sn-glycerol-3-phosphate acyltransferase 3 (LPAT3, Q9SYC8); Putative dual specificity protein phosphatase DSP8 (AT2G35680, Q9ZQP1); glycerol-3-phosphate acyltransferase 1 (GPAT1, Q9SHJ5); CDP-diacylglycerol--glycerol-3-phosphate 3-phosphatidyltransferase 1, chloroplastic (PGP1, O80952); Glycerol-3-phosphate dehydrogenase [NAD(+)] 1, chloroplastic (DHAPRD, Q9SCX9)

Metabolites
CDP-DG(18:3(9Z,12Z,15Z)/20:0); CDP-DG(20:1(13Z)/20:1(13Z)); CL(18:3(9Z,12Z,15Z)/20:0/20:1(13Z)/20:1(13Z)); Coenzyme A; Cytidine monophosphate; Cytidine triphosphate; Dihydroxyacetone phosphate; Eicosanoyl-CoA; Glycerol 3-phosphate; Hydrogen Ion; LPA(18:3(9Z,12Z,15Z)/0:0); NAD; NADH; PA(18:3(9Z,12Z,15Z)/20:0); PG(18:3(9Z,12Z,15Z)/20:0); PGP(18:3(9Z,12Z,15Z)/20:0); Phosphate; Pyrophosphate; Water; alpha-Linolenoyl-CoA

Steps
1. NADH + Dihydroxyacetone phosphate + Hydrogen Ion => NAD + Glycerol 3-phosphate; catalyst: Glycerol-3-phosphate dehydrogenase [NAD(+)], chloroplastic (DHAPRD)
2. alpha-Linolenoyl-CoA + Glycerol 3-phosphate => Coenzyme A + LPA(18:3(9Z,12Z,15Z)/0:0); catalyst: glycerol-3-phosphate acyltransferase 1 (GPAT1)
3. Eicosanoyl-CoA + LPA(18:3(9Z,12Z,15Z)/0:0) => Coenzyme A + PA(18:3(9Z,12Z,15Z)/20:0); catalyst: 1-acyl-sn-glycerol-3-phosphate acyltransferase 3 (LPAT3)
4. Transport: PA(18:3(9Z,12Z,15Z)/20:0) [Mitochondrial Outer Membrane] => PA(18:3(9Z,12Z,15Z)/20:0) [Mitochondrial Inner Membrane]
5. PA(18:3(9Z,12Z,15Z)/20:0) + Cytidine triphosphate => CDP-DG(18:3(9Z,12Z,15Z)/20:0) + Pyrophosphate; catalyst: Phosphatidate cytidylyltransferase 1 (CDS1); EC 2.7.7.41
6. CDP-DG(18:3(9Z,12Z,15Z)/20:0) + Glycerol 3-phosphate => Cytidine monophosphate + PGP(18:3(9Z,12Z,15Z)/20:0); catalyst: CDP-diacylglycerol--glycerol-3-phosphate 3-phosphatidyltransferase 1, chloroplastic (PGP1); EC 2.7.8.5
7. Water + PGP(18:3(9Z,12Z,15Z)/20:0) => PG(18:3(9Z,12Z,15Z)/20:0) + Phosphate; catalyst: Putative dual specificity protein phosphatase DSP8 (AT2G35680)
8. PG(18:3(9Z,12Z,15Z)/20:0) + CDP-DG(20:1(13Z)/20:1(13Z)) => Cytidine monophosphate + CL(18:3(9Z,12Z,15Z)/20:0/20:1(13Z)/20:1(13Z)); catalyst: Cardiolipin synthase (CMP-forming), mitochondrial (CLS)

Linked pathways
Glycolysis via Dihydroxyacetone phosphate

References
PMID 22409430, PMID 22303259, PMID 9628582, PMID 27862469, PMID 14593172, PMID 12897259, PMID 11130712, PMID 14993207, PMID 9085581, PMID 12068104, PMID 10617197